A KEGG organism pathway
Organism: Pseudarthrobacter quantipunctorum (Prokaryotes > Bacteria > Actinomycetota > Pseudarthrobacter)
Projected from a reference pathway through KEGG orthologs, so not all of it need apply to this organism.
Only part of this genome's gene assignments is listed here.

Reactions:
  Sulfate => Adenylyl sulfate. ATP + Sulfate <=> Diphosphate + Adenylyl sulfate (R00529, EC 2.7.7.4). Catalysed by sulfate adenylyltransferase subunit 2: cysD (WHH00_04175).

This pathway is Sulfur cycle - Pseudarthrobacter quantipunctorum.
KEGG pathway pqa01320
Class: Pathway map

Modules complete in this genome:
  Cysteine biosynthesis, serine => cysteine (M00021)
